Path2Models BMID000000141012: Biosynthesis of type II polyketide products
Organism: Aeromonas hydrophila subsp. hydrophila (strain ATCC 7966 / NCIB 9240)
1 reaction and 1 gene.
The model assigns no subsystems; reactions are grouped by the KEGG pathway of their KEGG reaction, so a group may be only a fragment of its pathway. Arrows are two-way because the pipeline did not curate directions.

1. FMNH2:NAD+ oxidoreductase, EC 1.5.1.-, 1.5.1.29, 1.5.1.39, 1.5.1.41, 1.5.1.42
   2 H(+) + NADH(2-) + flavin mononucleotide <=> FMNH2 + NAD(+)  (intracellular)
   Genes: fre